Pyruvate metabolism in Granulibacter bethesdensis
Subsystem of 364410.3 (emmamglass/ProbioticsAndWomensHealth), a genome-scale metabolic model of Granulibacter bethesdensis. It holds 13 reactions and 19 genes.
The model file names no subsystems; reactions are grouped by the subsystem or pathway that their identifiers have in BiGG, VMH, KEGG or MetaCyc, so a group may be only a fragment of its pathway.
The model names genes by KEGG entries, such as gbe:GbCGDNIH1_0453. These are probably homologs, not this organism's own genes.

- (R)-S-Lactoylglutathione + H2O ⇌ GSH + D-Lactate + H+ in the cytosol. Glyoxalase Ii (EC 3.1.2.6), encoded by haxi:HAALTHF_35130n or gbe:GbCGDNIH1_0453 or gbc:GbCGDNIH3_0930.
- (R)-S-Lactoylglutathione ⇌ 2-Oxopropanal + GSH in the cytosol. (R)-S-Lactoylglutathione methylglyoxal-lyase (isomerizing) (EC 4.4.1.5), encoded by gbe:GbCGDNIH1_1231 or gbs:GbCGDNIH4_0946 or pmq:PM3016_4253.
- H2O + 2-Oxopropanal → H+ + D-Lactate in the cytosol. (R)-Lactate Hydro-Lyase (EC 4.2.1.130), encoded by amyc:CU254_23335.
- Acetylphosphate + H2O → Phosphate + Acetate + H+ in the cytosol. Acylphosphatase (EC 3.6.1.7), encoded by gbe:GbCGDNIH1_0585.
- ATP + Acetate → Acetyl adenylate + PPi in the cytosol. ATP:acetate adenylyltransferase (EC 6.2.1.1), encoded by lok:Loa_02491 or gbs:GbCGDNIH4_0265.
- CoA + Acetyl adenylate ⇌ AMP + Acetyl-CoA + H+ in the cytosol. Acetyl Adenylate:Coa Acetyltransferase (EC 6.2.1.1), encoded by lok:Loa_02491 or gbs:GbCGDNIH4_0265.
- H2O + Acetyl-CoA + Glyoxalate → CoA + H+ + L-Malate in the cytosol. Malate Synthase (EC 2.3.3.9, 4.1.3.2), encoded by gbe:GbCGDNIH1_2371.
- NAD + L-Malate ⇌ NADH + CO2 + Pyruvate in the cytosol. 'malic' enzyme (EC 1.1.1.38, 1.1.1.39), encoded by cyi:CBM981_0512 or gbe:GbCGDNIH1_2016.
- Ferricytochrome b1 + H2O + Pyruvate ⇌ Ferrocytochrome b1 + CO2 + Acetate + 2 H+ in the cytosol. Pyruvate:Ubiquinone Oxidoreductase (EC 1.2.5.1), encoded by gbc:GbCGDNIH3_2349.
- NTP + Pyruvate ⇌ NDP + Phosphoenolpyruvate + H+ in the cytosol. NTP:pyruvate O2-phosphotransferase (EC 2.7.1.40), encoded by gbe:GbCGDNIH1_0363.
- H2O + CO2 + Phosphoenolpyruvate ⇌ Phosphate + Oxaloacetate + H+ in the cytosol. Phosphoenolpyruvate Carboxylase (EC 4.1.1.31), encoded by gbc:GbCGDNIH3_0054 or gbh:GbCGDNIH2_1334.
- FAD + L-Malate ⇌ Oxaloacetate + FADH2 in the cytosol. (S)-Malate:(acceptor) oxidoreductase (EC 1.1.5.4), encoded by gbc:GbCGDNIH3_1044.
- ATP + Phosphate + Pyruvate → PPi + AMP + Phosphoenolpyruvate + 2 H+ in the cytosol. Ppdk (EC 2.7.9.1), encoded by gbs:GbCGDNIH4_2098.